Mycobacterium tuberculosis H37Rv SEED model (ModelSEED/ProjectNotebooks): Pentose phosphate pathway
Organism: Mycobacterium tuberculosis H37Rv
5 reactions and 5 genes.

1. Sedoheptulose-7-phosphate:D-glyceraldehyde-3-phosphate (rxn01333), EC 2.2.1.2
   Glyceraldehyde3-phosphate + Sedoheptulose7-phosphate <-> D-fructose-6-phosphate + D-Erythrose4-phosphate  (cytosol)
   Genes: peg.1450

2. D-Fructose 6-phosphate:D-glyceraldehyde-3-phosphate glycolaldehyde (rxn00785), EC 2.2.1.1
   D-fructose-6-phosphate + Glyceraldehyde3-phosphate <-> D-Xylulose5-phosphate + D-Erythrose4-phosphate  (cytosol)
   Genes: peg.1451

3. D-Ribulose-5-phosphate 3-epimerase (rxn01116), EC 5.1.3.1
   D-Ribulose5-phosphate <-> D-Xylulose5-phosphate  (cytosol)
   Genes: peg.1410

4. Sedoheptulose-7-phosphate:D-glyceraldehyde-3-phosphate (rxn01200), EC 2.2.1.1
   Glyceraldehyde3-phosphate + Sedoheptulose7-phosphate <-> ribose-5-phosphate + D-Xylulose5-phosphate  (cytosol)
   Genes: peg.1451

5. beta-D-Glucose-6-phosphate:NADP+ 1-oxoreductase (rxn01975), EC 1.1.1.49
   NADP + beta-D-Glucose 6-phosphate <-> NADPH + H+ + 6-phospho-D-glucono-1-5-lactone  (cytosol)
   Genes: (peg.1123) or (peg.1449)